Cardiolipin Biosynthesis CL(20:4(5Z,8Z,11Z,14Z)/16:1(9Z)/22:6(4Z,7Z,10Z,13Z,16Z,19Z)/20:3(11Z,14Z,17Z)) (SMP0236556)

Organism: Homo sapiens
Category: Metabolite Pathway / Metabolic

Description:
Cardiolipin (CL) is an important component of the inner mitochondrial membrane where it constitutes about 20% of the total lipid composition. It is essential for the optimal function of numerous enzymes that are involved in mitochondrial energy metabolism (Wikipedia). Cardiolipin biosynthesis occurs mainly in the mitochondria, but there also exists an alternative synthesis route for CDP-diacylglycerol that takes place in the endoplasmic reticulum. This second route may supplement this pathway. All membrane-localized enzymes are coloured dark green in the image. First, dihydroxyacetone phosphate (or glycerone phosphate) from glycolysis is used by the cytosolic enzyme glycerol-3-phosphate dehydrogenase [NAD(+)] to synthesize sn-glycerol 3-phosphate. Second, the mitochondrial outer membrane enzyme glycerol-3-phosphate acyltransferase esterifies an acyl-group to the sn-1 position of sn-glycerol 3-phosphate to form 1-acyl-sn-glycerol 3-phosphate (lysophosphatidic acid or LPA). Third, the enzyme 1-acyl-sn-glycerol-3-phosphate acyltransferase converts LPA into phosphatidic acid (PA or 1,2-diacyl-sn-glycerol 3-phosphate) by esterifying an acyl-group to the sn-2 position of the glycerol backbone. PA is then transferred to the inner mitochondrial membrane to continue cardiolipin synthesis. Fourth, magnesium-dependent phosphatidate cytidylyltransferase catalyzes the conversion of PA into CDP-diacylglycerol. Fifth, CDP-diacylglycerol--glycerol-3-phosphate 3-phosphatidyltransferase synthesizes phosphatidylglycerophosphate (PGP). Sixth, phosphatidylglycerophosphatase and protein-tyrosine phosphatase dephosphorylates PGP to form phosphatidylglycerol (PG). Last, cardiolipin synthase catalyzes the synthesis of cardiolipin by transferring a phosphatidyl group from a second CDP-diacylglycerol to PG. It requires a divalent metal cation cofactor.

Reactions among these elements:
1. Dihydroxyacetone phosphate + NADH => Glycerol 3-phosphate + NAD; enzyme: Glycerol-3-phosphate dehydrogenase [NAD(+)], cytoplasmic (GPD1)
2. Arachidonyl-CoA + Glycerol 3-phosphate => Coenzyme A + LysoPA(20:4(5Z,8Z,11Z,14Z)/0:0); enzyme: Glycerol-3-phosphate acyltransferase (GPAM)
3. LysoPA(20:4(5Z,8Z,11Z,14Z)/0:0) + Palmitoleyl-CoA => PA(20:4(5Z,8Z,11Z,14Z)/16:1(9Z)) + Coenzyme A; enzyme: 1-Acyl-sn-glycerol-3-phosphate acyltransferase epsilon (AGPAT5)
4. Cytidine triphosphate + PA(20:4(5Z,8Z,11Z,14Z)/16:1(9Z)) => Pyrophosphate + CDP-DG(20:4(5Z,8Z,11Z,14Z)/16:1(9Z)); enzyme: Phosphatidate cytidylyltransferase 2 (CDS2)
5. CDP-DG(20:4(5Z,8Z,11Z,14Z)/16:1(9Z)) + Glycerol 3-phosphate => PGP(20:4(5Z,8Z,11Z,14Z)/16:1(9Z)) + Cytidine monophosphate; enzyme: CDP-diacylglycerol--glycerol-3-phosphate 3-phosphatidyltransferase, mitochondrial (PGS1)

Proteins:
Glycerol-3-phosphate dehydrogenase [NAD(+)], cytoplasmic (GPD1, P21695); 1-Acyl-sn-glycerol-3-phosphate acyltransferase epsilon (AGPAT5, Q9NUQ2); Phosphatidate cytidylyltransferase 2 (CDS2, O95674); CDP-diacylglycerol--glycerol-3-phosphate 3-phosphatidyltransferase, mitochondrial (PGS1, Q32NB8); Phosphatidylglycerophosphatase and protein-tyrosine phosphatase 1 (PTPMT1, Q8WUK0); Cardiolipin synthase (CRLS1, Q9UJA2); Glycerol-3-phosphate acyltransferase

Genes in the diagram:
GPAM

Metabolites:
Arachidonyl-CoA; CDP-DG(20:4(5Z,8Z,11Z,14Z)/16:1(9Z)); Coenzyme A; Cytidine monophosphate; Cytidine triphosphate; Dihydroxyacetone phosphate; Glycerol 3-phosphate; Hydrogen Ion; LysoPA(20:4(5Z,8Z,11Z,14Z)/0:0); NAD; NADH; PA(20:4(5Z,8Z,11Z,14Z)/16:1(9Z)); Palmitoleyl-CoA; PG(16:0/16:0); PGP(20:4(5Z,8Z,11Z,14Z)/16:1(9Z)); Phosphate; Pyrophosphate; Water

References:
PMID 16678169, PMID 21173190, PMID 22409430, PMID 18238778, PMID 24549054, PMID 7772607, PMID 14702039, PMID 17974005